2018038.0 (lanl/friendlyNets): Phenylalanine, tyrosine and tryptophan biosynthesis
Organism: Collinsella sp. TF06-26
12 reactions and 11 genes.
The model file names no subsystems; reactions are grouped by the subsystem or pathway that their identifiers have in BiGG, VMH, KEGG or MetaCyc, so a group may be only a fragment of its pathway.

reaction | equation | compartment | EC | gene rule | PMID
L-arogenate:NADP+ oxidoreductase | Pretyrosine + NADP → L-Tyrosine + NADPH + CO2 | cytosol | 1.3.1.78, 1.3.1.79 | WP_089573433.1 | -
Phosphoenolpyruvate:D-erythrose-4-phosphate C-(1-carboxyvinyl)transferase (phosphate hydrolysing, 2-carboxy-2-oxoethyl-forming) | H2O + Phosphoenolpyruvate + D-Erythrose4-phosphate → Phosphate + DAHP | cytosol | 2.5.1.54, 4.1.2.15 | WP_199408063.1 and WP_089573434.1 | -
2-Dehydro-3-deoxy-D-arabino-heptonate 7-phosphate phosphate-lyase (cyclyzing) | DAHP → 5-Dehydroquinate + Phosphate | cytosol | 4.2.3.4 | WP_089573432.1 or WP_089571748.1 | -
3-Dehydroquinate hydro-lyase | 5-Dehydroquinate → 3-Dehydroshikimate + H2O | cytosol | 4.2.1.10 | WP_089573427.1 | -
Shikimate:NADP+ 3-oxidoreductase | NADPH + H+ + 3-Dehydroshikimate → NADP + Shikimate | cytosol | 1.1.1.25, 1.1.1.282 | - | -
ATP:shikimate 3-phosphotransferase | Shikimate + ATP → 3-phosphoshikimate + ADP + H+ | cytosol | 2.7.1.71 | WP_089573428.1 or WP_089571747.1 | -
Phosphoenolpyruvate:3-phosphoshikimate 5-O-(1-carboxyvinyl)-transferase | Phosphoenolpyruvate + 3-phosphoshikimate ⇌ Phosphate + 5-O--1-Carboxyvinyl-3-phosphoshikimate | cytosol | 2.5.1.19 | WP_089573431.1 | -
5-O-(1-Carboxyvinyl)-3-phosphoshikimate phosphate-lyase (chorismate-forming) | 5-O--1-Carboxyvinyl-3-phosphoshikimate → Phosphate + Chorismate | cytosol | 4.2.3.5 | WP_089573430.1 | -
Chorismate pyruvatemutase | Chorismate → Prephenate | cytosol | 5.4.99.5 | WP_089573429.1 or WP_089573429.1 | -
Prephenate:NAD+ oxidoreductase(decarboxylating) | Prephenate + NAD → p-hydroxyphenylpyruvate + NADH + CO2 | cytosol | 1.3.1.12 | WP_089573431.1 | -
prephenate hydro-lyase (decarboxylating; phenylpyruvate-forming) | H+ + Prephenate → Phenylpyruvate + H2O + CO2 | cytosol | 4.2.1.51, 4.2.1.91 | WP_089573429.1 or WP_089573429.1 | -
L-arogenate:NAD+ oxidoreductase | NAD + Pretyrosine → NADH + CO2 + L-Tyrosine | cytosol | 1.3.1.43, 1.3.1.79 | WP_089573433.1 | -